Tyrosine, Tryptophan, and Phenylalanine Metabolism in Bacillus timonensis MM10403188
Subsystem of EMBL GEMs Bacillus timonensis MM10403188, a genome-scale metabolic model of Bacillus timonensis MM10403188. It holds 19 reactions and 21 genes.
The model file names no subsystems; reactions are grouped by the subsystem or pathway that their identifiers have in BiGG, VMH, KEGG or MetaCyc, so a group may be only a fragment of its pathway.

reaction | equation | compartment | EC | gene rule | PMID
3-deoxy-D-arabino-heptulosonate 7-phosphate synthetase | D-Erythrose 4-phosphate + H2O + Phosphoenolpyruvate -> 2-Dehydro-3-deoxy-D-arabino-heptonate 7-phosphate + Phosphate | cytosol | 2.5.1.54 | WP_010678451.1 | -
3-dehydroquinate synthase | 2-Dehydro-3-deoxy-D-arabino-heptonate 7-phosphate -> 3-Dehydroquinate + Phosphate | cytosol | 4.2.3.4 | WP_010284202.1 or WP_010678100.1 | -
3-dehydroquinate dehydratase, irreversible | 3-Dehydroquinate -> 3-Dehydroshikimate + H2O | cytosol | 4.2.1.10 | WP_010284606.1 | -
Shikimate dehydrogenase | 3-Dehydroshikimate + H+ + Nicotinamide adenine dinucleotide phosphate - reduced <-> Nicotinamide adenine dinucleotide phosphate + Shikimate | cytosol | 1.1.1.282 | WP_010678203.1 | -
Shikimate kinase | ATP + Shikimate -> ADP + H+ + Shikimate 5-phosphate | cytosol | 2.7.1.71 | WP_010678100.1 | -
3-phosphoshikimate 1-carboxyvinyltransferase | Phosphoenolpyruvate + Shikimate 5-phosphate <-> 5-O-(1-Carboxyvinyl)-3-phosphoshikimate + Phosphate | cytosol | 2.5.1.19 | WP_010284169.1 | -
Chorismate synthase | 5-O-(1-Carboxyvinyl)-3-phosphoshikimate -> Chorismate + Phosphate | cytosol | 4.2.3.5 | WP_010284203.1 | -
Anthranilate synthase | Chorismate + L-Glutamine -> Anthranilate + L-Glutamate + H+ + Pyruvate | cytosol | 4.1.3.27 | WP_010283189.1 | -
Anthranilate phosphoribosyltransferase | Anthranilate + 5-Phospho-alpha-D-ribose 1-diphosphate -> Diphosphate + N-(5-Phospho-D-ribosyl)anthranilate | cytosol | 2.4.2.18 | WP_010284190.1 | -
Phosphoribosylanthranilate isomerase (irreversible) | N-(5-Phospho-D-ribosyl)anthranilate -> 1-(2-Carboxyphenylamino)-1-deoxy-D-ribulose 5-phosphate | cytosol | 5.3.1.24 | WP_010284179.1 | -
Indole-3-glycerol-phosphate synthase | 1-(2-Carboxyphenylamino)-1-deoxy-D-ribulose 5-phosphate + H+ -> C'-(3-Indolyl)-glycerol 3-phosphate + CO2 + H2O | cytosol | 4.1.1.48 | WP_010284181.1 | -
Tryptophan synthase (indoleglycerol phosphate) | C'-(3-Indolyl)-glycerol 3-phosphate + L-Serine -> Glyceraldehyde 3-phosphate + H2O + L-Tryptophan | cytosol | 4.2.1.20 | WP_010284174.1 and WP_042342393.1 | -
Tryptophanase (L-tryptophan) | H2O + L-Tryptophan <-> Indole + Ammonium + Pyruvate | cytosol | 4.1.99.1 | WP_083849174.1 | -
Phenylalanine transaminase | 2-Oxoglutarate + L-Phenylalanine <-> L-Glutamate + Phenylpyruvate | cytosol | 2.6.1.9 | WP_010283043.1 or WP_010284172.1 or WP_010676574.1 | -
Tyrosine transaminase | 2-Oxoglutarate + L-Tyrosine <-> 3-(4-Hydroxyphenyl)pyruvate + L-Glutamate | cytosol | 2.6.1.1, 2.6.1.5, 2.6.1.57 | WP_010283043.1 or WP_010284172.1 or WP_010676574.1 | -
Indolepyruvate ferredoxin oxidoreductase (phenylpyvurate) | Coenzyme A + Phenylpyruvate + Ferredoxin (oxidized form 4:2) <-> CO2 + H+ + Phenylacetyl-CoA + Ferredoxin (reduced form 4:2) | cytosol | - | - | -
Chorismate mutase | Chorismate -> Prephenate | cytosol | 5.4.99.5 | WP_010284199.1 or WP_010678274.1 or WP_010678451.1 | -
Prephenate dehydrogenase | Nicotinamide adenine dinucleotide + Prephenate -> 3-(4-Hydroxyphenyl)pyruvate + CO2 + Nicotinamide adenine dinucleotide - reduced | cytosol | 1.3.1.12 | WP_010284170.1 | -
Prephenate dehydratase | H+ + Prephenate -> CO2 + H2O + Phenylpyruvate | cytosol | 4.2.1.91 | WP_010678273.1 | -

Genes: WP_010284190.1, WP_010283189.1, WP_010284199.1, WP_010678274.1, WP_010678451.1, WP_010284203.1, WP_010284202.1, WP_010678100.1, WP_010284606.1, WP_010284181.1, WP_010283043.1, WP_010284172.1, WP_010676574.1, WP_010284170.1, WP_010678273.1, WP_010284179.1, WP_010284169.1, WP_010678203.1, WP_083849174.1, WP_010284174.1, WP_042342393.1